Pyrimidine synthesis in Clostridium paraputrificum AGR2156
Subsystem of AGORA2 Clostridium paraputrificum AGR2156, a genome-scale metabolic model of Clostridium paraputrificum AGR2156, version 2.01. It holds 23 reactions and 21 genes.

reaction | equation | compartment | EC | gene rule | PMID
CBPS: Carbamoyl-Phosphate Synthase (Glutamine-Hydrolysing) | 2 ATP + L-glutamine + H2O + Bicarbonate -> 2 ADP + Carbamoyl phosphate + L-glutamate + 2 H+ + phosphate | cytosol | 6.3.5.5 | g.208693.CDS.1919 | -
ASPCT: aspartate carbamoyltransferase | L-aspartate + Carbamoyl phosphate -> N-Carbamoyl-L-aspartate + H+ + phosphate | cytosol | 2.1.3.2 | g.208693.CDS.2435 or g.208693.CDS.2600 | -
DHORTS: Dihydroorotase | (S)-dihydroorotate + H2O <-> N-Carbamoyl-L-aspartate + H+ | cytosol | 3.5.2.3 | g.208693.CDS.2426 | -
CTPS2: CTP Synthase (Glutamine) | ATP + L-glutamine + H2O + UTP -> ADP + CTP + L-glutamate + 2 H+ + phosphate | cytosol | 6.3.4.2 | g.208693.CDS.1919 or g.208693.CDS.3427 | -
DHORD2: dihydoorotic acid dehydrogenase (quinone8) | (S)-dihydroorotate + Ubiquinone-8 -> Orotate + Ubiquinol-8 | cytosol | 1.3.5.2 | (g.208693.CDS.2038 and g.208693.CDS.2200) or g.208693.CDS.1656 | -
OROTPT: Orotidine-5-phosphate pyrophosphate phosphoribosyltransferase | Orotate + 5-Phospho-alpha-D-ribose 1-diphosphate -> Orotidine 5-phosphate + Diphosphate | cytosol | 2.4.2.10 | g.208693.CDS.2803 or g.208693.CDS.1182 | -
OMPDC: Orotidine-5-Phosphate Decarboxylase | H+ + Orotidine 5-phosphate -> CO2 + UMP | cytosol | 4.1.1.23 | g.208693.CDS.2177 | -
DHORD5: dihydroorotic acid (menaquinone-8) | (S)-dihydroorotate + Menaquinone 8 -> Menaquinol 8 + Orotate | cytosol | 1.3.5.2 | (g.208693.CDS.2200 and g.208693.CDS.2038) or g.208693.CDS.1656 | -
URIK1: Uridine Kinase (ATP:Uridine) | ATP + Uridine -> ADP + H+ + UMP | cytosol | 2.7.1.213, 2.7.1.48 | g.208693.CDS.1757 or g.208693.CDS.2550 or g.208693.CDS.2005 | -
URIK10: cytidine kinase (dCTP:Cytidine) | Cytidine + dCTP -> CMP + dCDP + H+ | cytosol | 2.7.1.48 | g.208693.CDS.1757 or g.208693.CDS.2005 | -
URIK11: cytidine kinase (dUTP:Cytidine) | Cytidine + dUTP -> CMP + dUDP + H+ | cytosol | 2.7.1.48 | g.208693.CDS.1757 or g.208693.CDS.2005 | -
URIK12: cytidine kinase (dATP:Cytidine) | Cytidine + dATP -> CMP + dADP + H+ | cytosol | 2.7.1.48 | g.208693.CDS.1757 or g.208693.CDS.2005 | -
URIK13: cytidine kinase (dGTP:Cytidine) | Cytidine + dGTP -> CMP + dGDP + H+ | cytosol | 2.7.1.48 | g.208693.CDS.1757 or g.208693.CDS.2005 | -
URIK14: cytidine kinase (dTTP:Cytidine) | Cytidine + dTTP -> CMP + dTDP + H+ | cytosol | 2.7.1.48 | g.208693.CDS.1757 or g.208693.CDS.2005 | -
URIK2: uridine kinase (GTP:Uridine) | GTP + Uridine -> GDP + H+ + UMP | cytosol | 2.7.1.48 | g.208693.CDS.1757 or g.208693.CDS.2550 or g.208693.CDS.2005 | -
URIK3: uridine kinase (ITP:Uridine) | ITP(3-) + Uridine -> H+ + IDP(3-) + UMP | cytosol | 2.7.1.48 | g.208693.CDS.1757 or g.208693.CDS.2550 or g.208693.CDS.2005 | -
URIK4: uridine kinase (UTP:Uridine) | Uridine + UTP -> H+ + UDP + UMP | cytosol | 2.7.1.48 | g.208693.CDS.1757 or g.208693.CDS.2005 | -
URIK5: uridine kinase (dCTP:Uridine) | dCTP + Uridine -> dCDP + H+ + UMP | cytosol | 2.7.1.48 | g.208693.CDS.1757 or g.208693.CDS.2005 | -
URIK6: uridine kinase (dUTP:Uridine) | dUTP + Uridine -> dUDP + H+ + UMP | cytosol | 2.7.1.48 | g.208693.CDS.1757 or g.208693.CDS.2005 | -
URIK7: uridine kinase (dATP:Uridine) | dATP + Uridine -> dADP + H+ + UMP | cytosol | 2.7.1.48 | g.208693.CDS.1757 or g.208693.CDS.2005 | -
URIK8: uridine kinase (dGTP:Uridine) | dGTP + Uridine -> dGDP + H+ + UMP | cytosol | 2.7.1.48 | g.208693.CDS.1757 or g.208693.CDS.2005 | -
URIK9: uridine kinase (dTTP:Uridine) | dTTP + Uridine -> dTDP + H+ + UMP | cytosol | 2.7.1.48 | g.208693.CDS.1757 or g.208693.CDS.2005 | -
YUMPS: yUMP synthetase | alpha-D-Ribose 5-phosphate + uracil <-> H2O + Pseudouridine 5-phosphate | cytosol | 4.2.1.70 | ((g.208693.CDS.1168 or g.208693.CDS.2202) and g.208693.CDS.1077) or (g.208693.CDS.196 and unknown genes and g.208693.CDS.1619 and g.208693.CDS.3087 and g.208693.CDS.2754) | -